Organism: Saccharomyces cerevisiae S288C
Source: YMDB

## Reactions of these enzymes among the pathway's metabolites
1. PA(12:0/14:1(9Z)) + Hydrogen Ion + Cytidine triphosphate => Pyrophosphate + CDP-DG(12:0/14:1(9Z)); enzyme: Phosphatidate cytidylyltransferase (CDS1), Phosphatidate cytidylyltransferase, mitochondrial (TAM41)
2. CDP-DG(12:0/14:1(9Z)) + Glycerol 3-phosphate => PGP(16:0/16:0) + Hydrogen Ion + Cytidine monophosphate; enzyme: CDP-diacylglycerol--glycerol-3-phosphate 3-phosphatidyltransferase (PGS1)
3. PGP(16:0/16:0) + water => phosphate + PG(16:0/16:0); enzyme: Phosphatidylglycerophosphatase GEP4, mitochondrial (GEP4)
4. PG(16:0/16:0) + CDP-DG(16:1(9Z)/26:1(9Z)) => Cytidine monophosphate + Hydrogen Ion + CL(12:0/14:1(9Z)/16:1(9Z)/26:1(9Z)); enzyme: Cardiolipin synthase (CRD1)
5. CL(12:0/14:1(9Z)/16:1(9Z)/26:1(9Z)) => 1-MLCL(0:0/12:0/14:1(9Z)/16:1(9Z)); enzyme: Cld1p (N1P9W4)
6. 2-MLCL(12:0/14:1(9Z)/16:1(9Z)/0:0) => CL(12:0/14:1(9Z)/16:1(9Z)/26:1(9Z)); enzyme: Taz1p (N1NWI7)

## Proteins
Probable 1-acyl-sn-glycerol-3-phosphate acyltransferase (SLC1, YDL052C, P33333); Glycerol-3-phosphate O-acyltransferase 1 (GPT1, YBL011W, P32784); Glycerol-3-phosphate O-acyltransferase 2 (GPT2, YKR067W, P36148); Lysophospholipid acyltransferase (ALE1, YOR175C, Q08548); CDP-diacylglycerol--glycerol-3-phosphate 3-phosphatidyltransferase (PGS1, YCL004W, P25578); Phosphatidate cytidylyltransferase (CDS1, YBR029C, P38221); Cardiolipin synthase (CRD1, YDL142C, Q07560); Lipase 5 (TGL5, YOR081C, Q12043); Lipase 4 (TGL4, YKR089C, P36165); Phosphatidylglycerophosphatase GEP4, mitochondrial (GEP4, YHR100C, P38812); Taz1p (N1NWI7); Cld1p (N1P9W4); Mitochondrial distribution and morphology protein 35 (MDM35, YKL053C-A, O60200); Mitochondrial distribution and morphology protein 10 (MDM10, YAL010C, P18409); Maintenance of mitochondrial morphology protein 1 (MMM1, YLL006W, P41800); Mitochondrial distribution and morphology protein 34 (MDM34, YGL219C, P53083); Phosphatidate cytidylyltransferase, mitochondrial (TAM41, YGR046W, P53230); Protein UPS1, mitochondrial (UPS1, YLR193C, Q05776); Lysophosphatidic acid:oleoyl-CoA acyltransferase 1 (LOA1, YPR139C, Q06508); Mitochondrial distribution and morphology protein 12 (MDM12, YOL009C, Q92328)

## Metabolites
Coenzyme A; Glycerol 3-phosphate; Pyrophosphate; LPA(16:0/0:0); Cytidine triphosphate; Palmityl-CoA; Dihydroxyacetone phosphate; Cytidine monophosphate; NADPH; NADP; hexadec-2-enoyl-CoA; palmitoyl-CoA; hydron; water; phosphate; PA(16:0/16:1(9Z)); CL(12:0/14:1(9Z)/16:1(9Z)/26:1(9Z)); 1-MLCL(0:0/12:0/14:1(9Z)/16:1(9Z)); 2-MLCL(12:0/14:1(9Z)/16:1(9Z)/0:0); CDP-DG(12:0/14:1(9Z)); CDP-DG(16:1(9Z)/26:1(9Z)); PA(12:0/14:1(9Z)); PGP(16:0/16:0); PG(16:0/16:0); Glycerone phosphate

Pathway: Cardiolipin Biosynthesis CL(12:0/14:1(9Z)/16:1(9Z)/26:1(9Z)) (PW006691)